One subsystem of SRR9275368.asm1 (Gibbons-Lab/2021_microbiome_course_data), a genome-scale metabolic model of an organism or community that the file does not name: 4 reactions and 1 gene.
The model file names no subsystems; reactions are grouped by the subsystem or pathway that their identifiers have in BiGG, VMH, KEGG or MetaCyc, so a group may be only a fragment of its pathway.

- Dodecanoyl-ACP (n-C12:0ACP) + 2 H+ + Malonyl-[acyl-carrier protein] + NADPH => Acyl carrier protein + CO2 + H2O + NADP+ + Cis-tetradec-7-enoyl-[acyl-carrier protein] (n-C14:1) in the cytosol. Fatty acid biosynthesis (n-C14:1), no gene assigned.
- Acetyl-CoA + 23 H+ + 8 Malonyl CoA + 16 NADPH => 8 CO2 + 9 CoA + 7 H2O + 16 NADP+ + Octadecanoate (n-C18:0) in the cytosol. B-ketoacyl synthetase (octadecanoate) (EC 2.3.1.41), encoded by k141_300_214.
- Acetyl-CoA + 22 H+ + 8 Malonyl CoA + 15 NADPH => 8 CO2 + 9 CoA + 7 H2O + 15 NADP+ + Octadecenoate (n-C18:1) in the cytosol. B-ketoacyl synthetase (n-C18:1), encoded by k141_300_214.
- Acetyl-CoA + 19 H+ + 7 Malonyl CoA + 13 NADPH => 7 CO2 + 8 CoA + 6 H2O + Hexadecenoate (n-C16:1) + 13 NADP+ in the cytosol. B-ketoacyl synthetase (n-C16:1), encoded by k141_300_214.

Subsystem: Fatty acid synthesis